Purine and Pyrimidine Biosynthesis in an organism or community that the file does not name
Subsystem of SRR9206169.asm1 (Gibbons-Lab/2021_microbiome_course_data), a genome-scale metabolic model of an organism or community that the file does not name. It holds 28 reactions and 28 genes.
The model file names no subsystems; reactions are grouped by the subsystem or pathway that their identifiers have in BiGG, VMH, KEGG or MetaCyc, so a group may be only a fragment of its pathway.

reaction | equation | compartment | EC | gene rule | PMID
ADSS: Adenylosuccinate synthase | L-Aspartate + GTP + IMP → N6-(1,2-Dicarboxyethyl)-AMP + GDP + 2 H+ + Phosphate | cytosol | 6.3.4.4 | k141_68_157 | -
ADSL1r: Adenylsuccinate lyase | N6-(1,2-Dicarboxyethyl)-AMP ⇌ AMP + Fumarate | cytosol | 4.3.2.2 | k141_38_25 | -
ADSL2r: Adenylosuccinate lyase | (S)-2-[5-Amino-1-(5-phospho-D-ribosyl)imidazole-4-carboxamido]succinate ⇌ 5-Amino-1-(5-Phospho-D-ribosyl)imidazole-4-carboxamide + Fumarate | cytosol | 4.3.2.2 | k141_38_25 | -
AICART: Phosphoribosylaminoimidazolecarboxamide formyltransferase | 10-Formyltetrahydrofolate + 5-Amino-1-(5-Phospho-D-ribosyl)imidazole-4-carboxamide ⇌ 5-Formamido-1-(5-phospho-D-ribosyl)imidazole-4-carboxamide + 5,6,7,8-Tetrahydrofolate | cytosol | 2.1.2.3 | k141_9_20 | -
IMPC: IMP cyclohydrolase | H2O + IMP ⇌ 5-Formamido-1-(5-phospho-D-ribosyl)imidazole-4-carboxamide | cytosol | 2.1.2.3, 3.5.4.10 | k141_9_20 | -
GARFT: Phosphoribosylglycinamide formyltransferase | 10-Formyltetrahydrofolate + N1-(5-Phospho-D-ribosyl)glycinamide ⇌ N2-Formyl-N1-(5-phospho-D-ribosyl)glycinamide + H+ + 5,6,7,8-Tetrahydrofolate | cytosol | 2.1.2.2 | k141_34_37 or k141_9_19 or k141_9_21 | -
PRFGS: Phosphoribosylformylglycinamidine synthase | ATP + N2-Formyl-N1-(5-phospho-D-ribosyl)glycinamide + L-Glutamine + H2O → ADP + 2-(Formamido)-N1-(5-phospho-D-ribosyl)acetamidine + L-Glutamate + 2 H+ + Phosphate | cytosol | 6.3.5.3 | k141_9_15 | -
PRAIS: Phosphoribosylaminoimidazole synthase | ATP + 2-(Formamido)-N1-(5-phospho-D-ribosyl)acetamidine → ADP + 5-amino-1-(5-phospho-D-ribosyl)imidazole + H+ + Phosphate | cytosol | 6.3.3.1 | k141_9_18 or k141_9_21 | -
AIRC2: Phosphoribosylaminoimidazole carboxylase | 5-amino-1-(5-phospho-D-ribosyl)imidazole + ATP + Bicarbonate → 5-phosphoribosyl-5-carboxyaminoimidazole + ADP + H+ + Phosphate | cytosol | 6.3.4.18 | k141_9_13 or k141_9_14 | -
AIRC3: Phosphoribosylaminoimidazole carboxylase (mutase rxn) | 5-amino-1-(5-phospho-D-ribosyl)imidazole-4-carboxylate ⇌ 5-phosphoribosyl-5-carboxyaminoimidazole | cytosol | 5.4.99.18 | k141_9_13 | -
DHORDfum: Fumarate dependent DHORD | (S)-Dihydroorotate + Fumarate → Orotate + Succinate | cytosol | 1.3.98.1 | k141_14_8 or k141_15_19 or k141_15_43 | -
ORPT: Orotate phosphoribosyltransferase | Orotidine 5'-phosphate + Diphosphate ⇌ Orotate + 5-Phospho-alpha-D-ribose 1-diphosphate | cytosol | 2.4.2.10 | k141_14_4 | -
GLUPRT: Glutamine phosphoribosyldiphosphate amidotransferase | L-Glutamine + H2O + 5-Phospho-alpha-D-ribose 1-diphosphate → L-Glutamate + Diphosphate + 5-Phospho-beta-D-ribosylamine | cytosol | 2.4.2.14 | k141_9_17 | -
PRAGSr: Phosphoribosylglycinamide synthase | ATP + Glycine + 5-Phospho-beta-D-ribosylamine ⇌ ADP + N1-(5-Phospho-D-ribosyl)glycinamide + H+ + Phosphate | cytosol | 6.3.4.13 | k141_9_18 or k141_9_21 | -
GART: GAR transformylase-T | ATP + Formate + N1-(5-Phospho-D-ribosyl)glycinamide → ADP + N2-Formyl-N1-(5-phospho-D-ribosyl)glycinamide + H+ + Phosphate | cytosol | 2.1.2.- | k141_34_37 or k141_9_19 | -
ASPCT: Aspartate carbamoyltransferase | L-Aspartate + Carbamoyl phosphate → N-Carbamoyl-L-aspartate + H+ + Phosphate | cytosol | 2.1.3.2 | k141_14_10 or k141_14_3 or (k141_14_12 and k141_14_3) | -
DHORTS: Dihydroorotase | (S)-Dihydroorotate + H2O ⇌ N-Carbamoyl-L-aspartate + H+ | cytosol | 3.5.2.3 | k141_14_12 or k141_14_3 | -
CTPS2: CTP synthase (glutamine) | ATP + L-Glutamine + H2O + UTP → ADP + CTP + L-Glutamate + 2 H+ + Phosphate | cytosol | 6.3.4.2 | k141_5_67 | -
DHORD2: Dihydoorotic acid dehydrogenase (quinone8) | (S)-Dihydroorotate + Ubiquinone-8 → Orotate + Ubiquinol-8 | cytosol | - | k141_14_9 or k141_15_43 or (k141_14_8 and k141_14_9) | -
DHORD5: Dihydroorotic acid (menaquinone-8) | (S)-Dihydroorotate + Menaquinone 8 → Menaquinol 8 + Orotate | cytosol | - | k141_15_43 or (k141_14_8 and k141_14_9) | -
DHORDi: Dihydoorotic acid dehydrogenase  irreversible | (S)-Dihydroorotate + O2 → Hydrogen peroxide + Orotate | cytosol | 1.3.99.11 | k141_15_43 or (k141_14_8 and k141_14_9) | -
IMPD: IMP dehydrogenase | H2O + IMP + Nicotinamide adenine dinucleotide → H+ + Nicotinamide adenine dinucleotide - reduced + Xanthosine 5'-phosphate | cytosol | 1.1.1.205 | k141_50_18 | -
GMPS: GMP synthase | ATP + Ammonium + Xanthosine 5'-phosphate → AMP + GMP + 2 H+ + Diphosphate | cytosol | 6.3.5.2 | k141_50_19 | -
GK2: Guanylate kinase  GMPdATP | DATP + GMP ⇌ DADP + GDP | cytosol | 2.7.4.8 | k141_41_162 | -
GMPS2: GMP synthase | ATP + L-Glutamine + H2O + Xanthosine 5'-phosphate → AMP + L-Glutamate + GMP + 2 H+ + Diphosphate | cytosol | 6.3.5.2 | k141_50_19 | -
OMPDC: Orotidine-5'-phosphate decarboxylase | H+ + Orotidine 5'-phosphate → CO2 + UMP | cytosol | 4.1.1.23 | k141_14_7 | -
PRASCSi: Phosphoribosylaminoimidazolesuccinocarboxamide synthase | 5-amino-1-(5-phospho-D-ribosyl)imidazole-4-carboxylate + L-Aspartate + ATP → (S)-2-[5-Amino-1-(5-phospho-D-ribosyl)imidazole-4-carboxamido]succinate + ADP + H+ + Phosphate | cytosol | 6.3.2.6 | k141_9_16 | -
YUMPS: YUMP synthetase | Alpha-D-Ribose 5-phosphate + Uracil ⇌ H2O + Pseudouridine 5 phosphate | cytosol | - | k141_51_55 or k141_68_164 or (k141_68_164 and k141_76_16) | -